Taurine and hypotaurine metabolism in Akkermansia muciniphila (strain ATCC BAA-835)
Subsystem of Path2Models BMID000000140891, a genome-scale metabolic model of Akkermansia muciniphila (strain ATCC BAA-835). It holds 5 reactions and 6 genes.
The model assigns no subsystems; reactions are grouped by the KEGG pathway of their KEGG reaction, so a group may be only a fragment of its pathway. Arrows are two-way because the pipeline did not curate directions.

1. acetyl-CoA:phosphate acetyltransferase, EC 2.3.1.8
   CoA + acetyl phosphate(2-) ⇌ acetyl-CoA(4-) + phosphate  (intracellular)
   Genes: Amuc_1428 or MetaCyc_GHZ7_1472_MONOMER
   KEGG R00230

2. 3-Sulfo-L-alanine carboxy-lyase (taurine-forming), EC 4.1.1.-, 4.1.1.15, 4.1.1.29
   H(+) + L-cysteate(1-) ⇌ CO(2) + taurine  (intracellular)
   Genes: Amuc_0372
   KEGG R01682

3. 3-Sulfino-L-alanine carboxy-lyase, EC 4.1.1.15, 4.1.1.29
   H(+) + 3-sulfino-L-alanine ⇌ CO(2) + hypotaurine zwitterion  (intracellular)
   Genes: Amuc_0372
   KEGG R02466

4. L-glutamate:NAD+ oxidoreductase (deaminating), EC 1.4.1.2, 1.4.1.3, 1.4.1.4
   H2O + NAD(+) + L-glutamate ⇌ H(+) + NADH(2-) + NH4(+) + 2-oxoglutarate  (intracellular)
   Genes: Amuc_2051 or Amuc_1253 or Amuc_1589
   KEGG R00243

5. ATP:acetate phosphotransferase, EC 2.7.2.1, 2.7.2.15
   acetyl phosphate(2-) + ADP ⇌ acetate + ATP  (intracellular)
   KEGG R00315